Fructose and mannose metabolism in Trueperella pyogenes MS249
Subsystem of AGORA 1.03 Trueperella pyogenes MS249, a genome-scale metabolic model of Trueperella pyogenes MS249. It holds 11 reactions and 14 genes.

- L-fucose <=> L-fuculose in the cytosol. L-fucose isomerase (EC 5.3.1.3), encoded by g.215043.CDS.1713.
- ATP + D-Mannose => ADP + H+ + D-Mannose 6-phosphate in the cytosol. Hexokinase (D-Mannose:ATP) (EC 2.7.1.1, 2.7.1.7), no gene assigned.
- D-Mannose 6-phosphate <=> D-Fructose 6-phosphate in the cytosol. Mannose-6-Phosphate Isomerase (EC 5.3.1.8), encoded by g.215043.CDS.931 or g.215043.CDS.750 or g.215043.CDS.231.
- D-Fructose 6-phosphate + UTP => D-Fructose 1,6-bisphosphate + H+ + UDP in the cytosol. UTP:D-Fructose-6-Phosphate 1-Phosphotransferase, encoded by g.215043.CDS.1864.
- D-Mannose 1-phosphate <=> D-Mannose 6-phosphate in the cytosol. Phosphomannomutase (EC 5.4.2.8), encoded by g.215043.CDS.1219.
- GDP + H+ + D-Mannose 1-phosphate => GDP-alpha-D-mannose(2-) + phosphate in the cytosol. Mannose-1-Phosphate Guanylyltransferase (GDP) (EC 2.7.7.22), encoded by g.215043.CDS.1925 or g.215043.CDS.1925.
- D-glucose <=> D-Fructose in the cytosol. xylose isomerase (EC 5.3.1.5), encoded by g.215043.CDS.688 or g.215043.CDS.1418.
- ATP + D-Fructose => ADP + D-Fructose 6-phosphate + H+ in the cytosol. Hexokinase (D-Fructose:ATP) (EC 2.7.1.1, 2.7.1.4), encoded by g.215043.CDS.313 or g.215043.CDS.757.
- ATP + D-Fructose => ADP + D-Fructose 1-phosphate + H+ in the cytosol. Ketohexokinase (EC 2.7.1.3), encoded by g.215043.CDS.468.
- D-Fructose 1-phosphate <=> Dihydroxyacetone phosphate + D-Glyceraldehyde in the cytosol. D-Fructose 1-Phosphate D-Glyceraldehyde-3-Phosphate-Lyase (EC 4.1.2.13), encoded by g.215043.CDS.56.
- ATP + D-Glyceraldehyde => ADP + Glyceraldehyde 3-phosphate + H+ in the cytosol. Triokinase (EC 2.7.1.28), encoded by g.215043.CDS.1025.